One subsystem of AGORA2 Acinetobacter baumannii AB 2007 09 110 01 7, a genome-scale metabolic model of Acinetobacter baumannii AB 2007 09 110 01 7, version 2.01: 3 reactions and 2 genes.

reaction | equation | compartment | EC | gene rule | PMID
Guanine Phosphoribosyltransferase | Guanine + 5-Phospho-alpha-D-ribose 1-diphosphate => GMP + Diphosphate | cytosol | 2.4.2.22, 2.4.2.7, 2.4.2.8 | B748_RS0103360 | -
Hypoxanthine Phosphoribosyltransferase (Hypoxanthine) | Hypoxanthine + 5-Phospho-alpha-D-ribose 1-diphosphate => IMP + Diphosphate | cytosol | 2.4.2.8 | B748_RS0103360 | -
uracil phosphoribosyltransferase | 5-Phospho-alpha-D-ribose 1-diphosphate + uracil => Diphosphate + UMP | cytosol | 2.4.2.9 | unknown gene and B748_RS0104810 | -

Subsystem: Nucleotide salvage pathway